Cysteine and methionine metabolism in Staphylococcus aureus M1
Subsystem of Path2Models BMID000000142327, a genome-scale metabolic model of Staphylococcus aureus M1. It holds 20 reactions and 19 genes.
The model assigns no subsystems; reactions are grouped by the KEGG pathway of their KEGG reaction, so a group may be only a fragment of its pathway. Arrows are two-way because the pipeline did not curate directions.

- ATP + L-aspartate(1-) <=> 4-phosphonato-L-aspartic acid(2-) + ADP in the intracellular. ATP:L-aspartate 4-phosphotransferase (EC 2.7.2.4), encoded by BN843_12430 or BN843_13070. KEGG R00480.
- H(+) + 4-phosphonato-L-aspartic acid(2-) + NADPH <=> L-aspartate 4-semialdehyde + NADP(+) + phosphate in the intracellular. L-Aspartate-4-semialdehyde:NADP+ oxidoreductase (phosphorylating) (EC 1.2.1.11), encoded by BN843_13080. KEGG R02291.
- H(+) + NADH(2-) + L-aspartate 4-semialdehyde <=> L-homoserine zwitterion + NAD(+) in the intracellular. L-Homoserine:NAD+ oxidoreductase (EC 1.1.1.3), encoded by BN843_12440. KEGG R01773.
- H(+) + L-aspartate 4-semialdehyde + NADPH <=> L-homoserine zwitterion + NADP(+) in the intracellular. L-homoserine:NADP+ oxidoreductase (EC 1.1.1.3), encoded by BN843_12440. KEGG R01775.
- CoA + O-acetyl-L-homoserine zwitterion <=> acetyl-CoA(4-) + L-homoserine zwitterion in the intracellular. Acetyl-CoA:L-homoserine O-acetyltransferase (EC 2.3.1.31), encoded by BN843_100. KEGG R01776.
- CoA + O-acetyl-L-serine zwitterion <=> acetyl-CoA(4-) + L-serine in the intracellular. acetyl-CoA:L-serine O-acetyltransferase (EC 2.3.1.30), encoded by BN843_5220. KEGG R00586.
- 2-aminoacrylic acid + H2O <=> L-serine in the intracellular. L-Serine hydro-lyase (EC 4.3.1.17), encoded by BN843_25660 or BN843_25670. KEGG R00590.
- H(+) + NADH(2-) + 3-mercaptopyruvate <=> NAD(+) + 3-Mercaptolactate in the intracellular. 3-Mercaptolactate:NAD+ oxidoreductase (EC 1.1.1.27), encoded by BN843_2390 or BN843_26380. KEGG R03104.
- adenine + 5-S-methyl-5-thio-alpha-D-ribofuranose <=> 5'-S-methyl-5'-thioadenosine + H2O in the intracellular. Methylthioadenosine methylthioribohydrolase (EC 3.2.2.16, 3.2.2.9), encoded by BN843_16020. KEGG R01401.
- H2O + L-cystathionine dizwitterion <=> homocysteine zwitterion + NH4(+) + pyruvate in the intracellular. L-cystathionine L-homocysteine-lyase (deaminating; pyruvate-forming) (EC 4.4.1.8), encoded by BN843_3640. KEGG R01286.
- homocysteine zwitterion + 5-methyltetrahydropteroyltri-L-glutamate(4-) <=> tetrahydropteroyltri-L-glutamate(4-) + L-methionine zwitterion in the intracellular. 5-Methyltetrahydropteroyltri-L-glutamate:L-homocysteine S-methyltransferase (EC 2.1.1.14), encoded by BN843_3620 or BN843_3630. KEGG R04405.
- H2O + ATP + L-methionine zwitterion <=> diphosphate(3-) + S-adenosyl-L-methionine + phosphate in the intracellular. ATP:L-methionine S-adenosyltransferase (EC 2.5.1.6), encoded by BN843_17920. KEGG R00177.
- H(+) + S-adenosyl-L-homocysteine + L-methionine zwitterion <=> homocysteine zwitterion + S-adenosyl-L-methionine in the intracellular. S-Adenosyl-L-methionine:L-homocysteine S-methyltransferase (EC 2.1.1.-, 2.1.1.10), encoded by BN843_3630 or BN843_3620. KEGG R00650.
- homocysteine zwitterion + (S)-4,5-dihydroxypentane-2,3-dione <=> S-(5-deoxy-D-ribos-5-yl)-L-homocysteine zwitterion in the intracellular. S-(5-deoxy-D-ribos-5-yl)-L-homocysteine homocysteine-lyase [(4S)-4,5-dihydroxypentan-2,3-dione-forming] (EC 4.4.1.21), encoded by BN843_21710. KEGG R01291.
- adenine + S-(5-deoxy-D-ribos-5-yl)-L-homocysteine zwitterion <=> S-adenosyl-L-homocysteine + H2O in the intracellular. S-Adenosyl-L-homocysteine homocysteinylribohydrolase (EC 3.2.2.9), encoded by BN843_16020. KEGG R00194.
- L-methionine zwitterion + (6S)-5,6,7,8-tetrahydrofolate <=> homocysteine zwitterion + 5-methyltetrahydrofolate(2-) in the intracellular. 5-Methyltetrahydrofolate:L-homocysteine S-methyltransferase (EC 2.1.1.13, 2.1.1.14), encoded by BN843_3620 or BN843_3630. KEGG R00946.
- homocysteine zwitterion + betaine <=> N,N-dimethylglycine zwitterion + L-methionine zwitterion in the intracellular. Trimethylaminoacetate:L-homosysteine S-methyltransferase (EC 2.1.1.5), encoded by BN843_3620 or BN843_3630. KEGG R02821.
- H2O + L-cystine zwitterion <=> NH4(+) + pyruvate + 3-disulfanyl-L-alanine zwitterion in the intracellular. L-Cystine L-Cysteine-lyase (deaminating) (EC 4.4.1.1, 4.4.1.8), encoded by BN843_3640. KEGG R02408.
- H2O + L-cysteine zwitterion <=> H(+) + NH4(+) + pyruvate + hydrogen sulfide in the intracellular. L-Cysteine hydrogen-sulfide-lyase (deaminating; pyruvate-forming) (EC 4.1.99.1, 4.4.1.1, 4.4.1.8), encoded by BN843_3640. KEGG R00782.
- acetate + L-cysteine zwitterion <=> O-acetyl-L-serine zwitterion + hydrogen sulfide in the intracellular. O3-acetyl-L-serine:hydrogen-sulfide 2-amino-2-carboxyethyltransferase (EC 2.5.1.47, 2.5.1.49, 2.5.1.65, 4.2.99.8), encoded by BN843_1180 or BN843_4420 or BN843_4970. KEGG R00897.